KBase model GCF_000224085.1: Glyoxylate and dicarboxylate metabolism
Organism: Allomuricauda ruestringensis DSM 13258
9 reactions and 8 genes.
The model file names no subsystems; reactions are grouped by the subsystem or pathway that their identifiers have in BiGG, VMH, KEGG or MetaCyc, so a group may be only a fragment of its pathway.

- 2 H2O2 -> 2 H2O + O2 in the cytosol. hydrogen-peroxide:hydrogen-peroxide oxidoreductase (EC 1.11.1.21, 1.11.1.6), encoded by MURRU_RS05425. KEGG R00009.
- 4-Hydroxy-2-oxoglutarate <-> Pyruvate + Glyoxalate in the cytosol. 4-hydroxy-2-oxoglutarate glyoxylate-lyase (pyruvate-forming) (EC 4.1.3.16, 4.1.3.42), encoded by MURRU_RS13695. KEGG R00470.
- H2O + NAD + Glyoxalate <-> NADH + 2 H+ + Oxalate in the cytosol. aldehyde dehydrogenase (glyoxylate, NAD), encoded by MURRU_RS15780.
- H2O + 10-Formyltetrahydrofolate -> Formate + H+ + Tetrahydrofolate in the cytosol. 10-Formyltetrahydrofolate amidohydrolase (EC 3.5.1.10), encoded by MURRU_RS01975. KEGG R00944.
- NAD + Formate -> NADH + CO2 in the cytosol. Formate:NAD+ oxidoreductase (EC 1.17.1.9, 1.2.1.2), encoded by MURRU_RS08450. KEGG R00519.
- 2 L-Glutamate + 2 Oxidizedferredoxin <-> 2-Oxoglutarate + L-Glutamine + 2 H+ + 2 Reducedferredoxin in the cytosol. L-Glutamate:ferredoxin oxidoreductase (transaminating) (EC 1.4.7.1), encoded by MURRU_RS16015. KEGG R00021.
- CO2 + Glycolaldehyde -> H+ + Hydroxypyruvate in the cytosol. hydroxypyruvate carboxy-lyase (glycolaldehyde-forming) (EC 4.1.1.40), no gene assigned. KEGG R01393.
- Hydroxypyruvate <-> Tartronate semialdehyde in the cytosol. hydroxypyruvate aldose-ketose-isomerase (EC 5.3.1.22), encoded by MURRU_RS02825 and MURRU_RS11695. KEGG R01394.
- NADH + H+ + Tartronate semialdehyde -> NAD + Glycerate in the cytosol. (R)-Glycerate:NAD+ oxidoreductase (EC 1.1.1.60), no gene assigned. KEGG R01745.